A KEGG organism pathway
Organism: Brucella suis 1330 (Prokaryotes > Bacteria > Alphaproteobacteria > Brucella)
Projected from a reference pathway through KEGG orthologs, so not all of it need apply to this organism.

Reaction sequence 1:
1) Oxaloacetate + Acetyl-CoA => Citrate. Citrate + CoA <=> Acetyl-CoA + H2O + Oxaloacetate (R00351, EC 2.3.3.1). Catalysed by citrate synthase: gltA (BR1148).
2) Citrate => Isocitrate. Citrate <=> cis-Aconitate + H2O (R01325, EC 4.2.1.3). Catalysed by aconitate hydratase: acnA (BR0093). Then: Isocitrate <=> cis-Aconitate + H2O (R01900, EC 4.2.1.3). Catalysed by aconitate hydratase: acnA. Alternatively: Citrate <=> Isocitrate (R01324, EC 4.2.1.3). Catalysed by aconitate hydratase: acnA.
3) Isocitrate => 2-Oxoglutarate. Isocitrate + NADP+ <=> Oxalosuccinate + NADPH + H+ (R01899, EC 1.1.1.42). Catalysed by isocitrate dehydrogenase: BR1199. Then: Oxalosuccinate <=> 2-Oxoglutarate + CO2 (R00268, EC 1.1.1.42). Catalysed by isocitrate dehydrogenase: BR1199. Alternatively: Isocitrate + NADP+ <=> 2-Oxoglutarate + CO2 + NADPH + H+ (R00267, EC 1.1.1.42). Catalysed by isocitrate dehydrogenase: BR1199.

Reaction sequence 2:
1) L-Glutamate => N-Acetyl-L-glutamate. Acetyl-CoA + L-Glutamate <=> CoA + N-Acetyl-L-glutamate (R00259, EC 2.3.1.1). Catalysed by glutamate N-acetyltransferase / amino-acid N-acetyltransferase: argJ (BR1941).
2) N-Acetyl-L-glutamate => N-Acetyl-L-glutamate 5-phosphate. ATP + N-Acetyl-L-glutamate <=> ADP + N-Acetyl-L-glutamate 5-phosphate (R02649, EC 2.7.2.8). Catalysed by acetylglutamate kinase: argB (BRA1025).
3) N-Acetyl-L-glutamate 5-phosphate => N-Acetyl-L-glutamate 5-semialdehyde. N-Acetyl-L-glutamate 5-semialdehyde + Orthophosphate + NADP+ <=> N-Acetyl-L-glutamate 5-phosphate + NADPH + H+ (R03443, EC 1.2.1.38). Catalysed by N-acetyl-gamma-glutamyl-phosphate reductase: argC (BR0788).
4) N-Acetyl-L-glutamate 5-semialdehyde => N-Acetylornithine. N-Acetylornithine + 2-Oxoglutarate <=> N-Acetyl-L-glutamate 5-semialdehyde + L-Glutamate (R02283, EC 2.6.1.11). Catalysed by acetylornithine/N-succinyldiaminopimelate aminotransferase: BR0301.
5) N-Acetylornithine => L-Ornithine. N-Acetylornithine + L-Glutamate <=> L-Ornithine + N-Acetyl-L-glutamate (R02282, EC 2.3.1.35). Catalysed by glutamate N-acetyltransferase / amino-acid N-acetyltransferase: argJ.

Reaction sequence 3:
1) 3-Methyl-2-oxobutanoic acid + Acetyl-CoA => alpha-Isopropylmalate. alpha-Isopropylmalate + CoA <=> Acetyl-CoA + 3-Methyl-2-oxobutanoic acid + H2O (R01213, EC 2.3.3.13). Catalysed by 2-isopropylmalate synthase: BR0679, leuA (BR1566).
2) alpha-Isopropylmalate => (2R,3S)-3-Isopropylmalate. alpha-Isopropylmalate <=> 2-Isopropylmaleate + H2O (R03968, EC 4.2.1.33). Catalysed by 3-isopropylmalate/(R)-2-methylmalate dehydratase large subunit: leuC (BR1906); 3-isopropylmalate/(R)-2-methylmalate dehydratase small subunit: leuD (BRA0883). Then: (2R,3S)-3-Isopropylmalate <=> 2-Isopropylmaleate + H2O (R04001, EC 4.2.1.33). Catalysed by 3-isopropylmalate/(R)-2-methylmalate dehydratase large subunit: leuC; 3-isopropylmalate/(R)-2-methylmalate dehydratase small subunit: leuD.
3) (2R,3S)-3-Isopropylmalate => 4-Methyl-2-oxopentanoate. (2R,3S)-3-Isopropylmalate + NAD+ <=> (2S)-2-Isopropyl-3-oxosuccinate + NADH + H+ (R04426, EC 1.1.1.85). Catalysed by 3-isopropylmalate dehydrogenase: leuB (BRA0890). Then: 4-Methyl-2-oxopentanoate + CO2 <=> (2S)-2-Isopropyl-3-oxosuccinate (R01652). Non-enzymatic.

Reaction sequence 4 (genes listed for only part of it):
1) Pyruvate => (S)-2-Acetolactate. (S)-2-Acetolactate + CO2 <=> 2 Pyruvate (R00226, EC 2.2.1.6). Catalysed by acetolactate synthase I/II/III large subunit: ilvB (BR1389), BRA0945; acetolactate synthase I/III small subunit: ilvN (BR1388).
2) (S)-2-Acetolactate <=> 3-Hydroxy-3-methyl-2-oxobutanoic acid (R05071, EC 1.1.1.86). Catalysed by ketol-acid reductoisomerase: ilvC (BR1380).
3) 3-Hydroxy-3-methyl-2-oxobutanoic acid => (R)-2,3-Dihydroxy-3-methylbutanoate. (R)-2,3-Dihydroxy-3-methylbutanoate + NADP+ <=> 3-Hydroxy-3-methyl-2-oxobutanoic acid + NADPH + H+ (R04440, EC 1.1.1.86). Catalysed by ketol-acid reductoisomerase: ilvC.
- Alternative to steps 2-3: (S)-2-Acetolactate => (R)-2,3-Dihydroxy-3-methylbutanoate. (R)-2,3-Dihydroxy-3-methylbutanoate + NADP+ <=> (S)-2-Acetolactate + NADPH + H+ (R04439, EC 1.1.1.86). Catalysed by ketol-acid reductoisomerase: ilvC.
4) (R)-2,3-Dihydroxy-3-methylbutanoate => 3-Methyl-2-oxobutanoic acid. (R)-2,3-Dihydroxy-3-methylbutanoate <=> 3-Methyl-2-oxobutanoic acid + H2O (R04441, EC 4.2.1.9). Catalysed by dihydroxy-acid dehydratase: ilvD (BR0099).
5) 3-Methyl-2-oxobutanoic acid <=> L-Valine. Reaction R01214. No gene is listed for this step.
6) New starting compound: 2-Oxobutanoate => (S)-2-Aceto-2-hydroxybutanoate. Pyruvate + 2-Oxobutanoate <=> (S)-2-Aceto-2-hydroxybutanoate + CO2 (R08648, EC 2.2.1.6). Catalysed by acetolactate synthase I/II/III large subunit: ilvB, BRA0945; acetolactate synthase I/III small subunit: ilvN.
7) (S)-2-Aceto-2-hydroxybutanoate <=> (R)-3-Hydroxy-3-methyl-2-oxopentanoate (R05069, EC 1.1.1.86). Catalysed by ketol-acid reductoisomerase: ilvC.
8) (R)-3-Hydroxy-3-methyl-2-oxopentanoate => (R)-2,3-Dihydroxy-3-methylpentanoate. (R)-2,3-Dihydroxy-3-methylpentanoate + NADP+ <=> (R)-3-Hydroxy-3-methyl-2-oxopentanoate + NADPH + H+ (R05068, EC 1.1.1.86). Catalysed by ketol-acid reductoisomerase: ilvC.
9) (R)-2,3-Dihydroxy-3-methylpentanoate => (S)-3-Methyl-2-oxopentanoic acid. (R)-2,3-Dihydroxy-3-methylpentanoate <=> (S)-3-Methyl-2-oxopentanoic acid + H2O (R05070, EC 4.2.1.9). Catalysed by dihydroxy-acid dehydratase: ilvD.
10) (S)-3-Methyl-2-oxopentanoic acid <=> L-Isoleucine. Reaction R02199. No gene is listed for this step.

Reaction sequence 5 (genes listed for only part of it):
1) Pyruvate => (R)-2-Methylmalate. Reaction R07399. No gene is listed for this step.
2) (R)-2-Methylmalate => 2-Methylmaleate. (R)-2-Methylmalate <=> 2-Methylmaleate + H2O (R03896, EC 4.2.1.35). Catalysed by 3-isopropylmalate/(R)-2-methylmalate dehydratase large subunit: leuC; 3-isopropylmalate/(R)-2-methylmalate dehydratase small subunit: leuD.
3) 2-Methylmaleate => D-erythro-3-Methylmalate. 2-Methylmaleate + H2O <=> D-erythro-3-Methylmalate (R03898, EC 4.2.1.35). Catalysed by 3-isopropylmalate/(R)-2-methylmalate dehydratase large subunit: leuC; 3-isopropylmalate/(R)-2-methylmalate dehydratase small subunit: leuD.
4) D-erythro-3-Methylmalate => 2-Oxobutanoate. 2-Oxobutanoate + CO2 + NADH + H+ <=> D-erythro-3-Methylmalate + NAD+ (R00994, EC 1.1.1.85). Catalysed by 3-isopropylmalate dehydrogenase: leuB.

Further reactions:
- L-Aspartate => 4-Phospho-L-aspartate. ATP + L-Aspartate <=> ADP + 4-Phospho-L-aspartate (R00480, EC 2.7.2.4). Catalysed by aspartate kinase: aspartate kinase (BR1871).
- 4-Phospho-L-aspartate => L-Aspartate 4-semialdehyde. L-Aspartate 4-semialdehyde + Orthophosphate + NADP+ <=> 4-Phospho-L-aspartate + NADPH + H+ (R02291, EC 1.2.1.11). Catalysed by aspartate-semialdehyde dehydrogenase: asd (BRA0887).
- Links 2-Oxoglutarate + L-Phenylalanine and L-Glutamate + Phenylpyruvate. L-Phenylalanine + 2-Oxoglutarate <=> Phenylpyruvate + L-Glutamate (R00694, EC 2.6.1.1). Catalysed by aspartate aminotransferase: aspC (BR1495).
- Links 2-Oxoglutarate + L-Tyrosine and L-Glutamate + 3-(4-Hydroxyphenyl)pyruvate. L-Tyrosine + 2-Oxoglutarate <=> 3-(4-Hydroxyphenyl)pyruvate + L-Glutamate (R00734, EC 2.6.1.1). Catalysed by aspartate aminotransferase: aspC.
- 2-Oxoglutarate => Succinyl-CoA. 2-Oxoglutarate + CoA + NAD+ <=> Succinyl-CoA + CO2 + NADH + H+ (R08549, EC 1.2.1.105). Catalysed by 2-oxoglutarate dehydrogenase E1 component: sucA (BR1923); dihydrolipoyl dehydrogenase: lpdA-1 (BR1126), lpdA-2 (BR1918), lpdA-3 (BRA0527); 2-oxoglutarate dehydrogenase E2 component (dihydrolipoamide succinyltransferase): sucB (BR1922).
- 2-Oxoadipate => Glutaryl-CoA. 2-Oxoadipate + CoA + NAD+ <=> Glutaryl-CoA + CO2 + NADH + H+ (R01933, EC 1.2.1.-). Catalysed by dihydrolipoyl dehydrogenase: lpdA-1, lpdA-2, lpdA-3; 2-oxoglutarate dehydrogenase E2 component (dihydrolipoamide succinyltransferase): sucB.
- Pyruvate => Acetyl-CoA. Pyruvate + CoA + NAD+ <=> Acetyl-CoA + CO2 + NADH + H+ (R00209, EC 1.2.1.104). Catalysed by pyruvate dehydrogenase E1 component subunit alpha: pdhA (BR1129); pyruvate dehydrogenase E1 component subunit beta: pdhB (BR1128); dihydrolipoyl dehydrogenase: lpdA-1, lpdA-2, lpdA-3; pyruvate dehydrogenase E2 component (dihydrolipoyllysine-residue acetyltransferase): aceF (BR1127), BRA0033.
- 3-Methyl-2-oxobutanoic acid => 2-Methylpropanoyl-CoA. 3-Methyl-2-oxobutanoic acid + CoA + NAD+ <=> 2-Methylpropanoyl-CoA + CO2 + NADH + H+ (R01210, EC 1.2.1.25). Catalysed by 2-oxoisovalerate dehydrogenase E1 component subunit alpha: BRA0524; 2-oxoisovalerate dehydrogenase E1 component subunit beta: BRA0525; dihydrolipoyl dehydrogenase: lpdA-1, lpdA-2, lpdA-3; 2-oxoisovalerate dehydrogenase E2 component (dihydrolipoyl transacylase): BRA0526; 2-oxoisovalerate dehydrogenase E1 component: BRA0032.
- (S)-3-Methyl-2-oxopentanoic acid => (S)-2-Methylbutanoyl-CoA. (S)-3-Methyl-2-oxopentanoic acid + CoA + NAD+ <=> (S)-2-Methylbutanoyl-CoA + CO2 + NADH + H+ (R03171, EC 1.2.1.25). Catalysed by 2-oxoisovalerate dehydrogenase E1 component subunit alpha: BRA0524; 2-oxoisovalerate dehydrogenase E1 component subunit beta: BRA0525; dihydrolipoyl dehydrogenase: lpdA-1, lpdA-2, lpdA-3; 2-oxoisovalerate dehydrogenase E2 component (dihydrolipoyl transacylase): BRA0526; 2-oxoisovalerate dehydrogenase E1 component: BRA0032.
- Oxaloacetate <=> L-Aspartate. L-Aspartate + 2-Oxoglutarate <=> Oxaloacetate + L-Glutamate (R00355, EC 2.6.1.1). Catalysed by aspartate aminotransferase: aspC.
- alpha-Isopropylmalate => (2R,3S)-3-Isopropylmalate. (2R,3S)-3-Isopropylmalate <=> alpha-Isopropylmalate (R10170, EC 4.2.1.33). Catalysed by 3-isopropylmalate/(R)-2-methylmalate dehydratase large subunit: leuC; 3-isopropylmalate/(R)-2-methylmalate dehydratase small subunit: leuD.
- (2R,3S)-3-Isopropylmalate => 4-Methyl-2-oxopentanoate. (2R,3S)-3-Isopropylmalate + NAD+ <=> 4-Methyl-2-oxopentanoate + CO2 + NADH + H+ (R10052, EC 1.1.1.85). Catalysed by 3-isopropylmalate dehydrogenase: leuB.
- 4-Methyl-2-oxopentanoate => 3-Methylbutanoyl-CoA. 4-Methyl-2-oxopentanoate + CoA + NAD+ <=> 3-Methylbutanoyl-CoA + CO2 + NADH + H+ (R01651, EC 1.2.1.25). Catalysed by 2-oxoisovalerate dehydrogenase E1 component subunit alpha: BRA0524; 2-oxoisovalerate dehydrogenase E1 component subunit beta: BRA0525; dihydrolipoyl dehydrogenase: lpdA-1, lpdA-2, lpdA-3; 2-oxoisovalerate dehydrogenase E2 component (dihydrolipoyl transacylase): BRA0526; 2-oxoisovalerate dehydrogenase E1 component: BRA0032.
- 2-(2'-Methylthio)ethylmalic acid <=> 3-(2'-Methylthio)ethylmalic acid (R08620, EC 4.2.1.170). Catalysed by 3-isopropylmalate/(R)-2-methylmalate dehydratase large subunit: leuC.
- 2-(3'-Methylthio)propylmalic acid <=> 3-(3'-Methylthio)propylmalic acid (R08624, EC 4.2.1.170). Catalysed by 3-isopropylmalate/(R)-2-methylmalate dehydratase large subunit: leuC.
- 2-(4'-Methylthio)butylmalic acid <=> 3-(4'-Methylthio)butylmalic acid (R08628, EC 4.2.1.170). Catalysed by 3-isopropylmalate/(R)-2-methylmalate dehydratase large subunit: leuC.
- 2-(5'-Methylthio)pentylmalic acid <=> 3-(5'-Methylthio)pentylmalic acid (R08634, EC 4.2.1.170). Catalysed by 3-isopropylmalate/(R)-2-methylmalate dehydratase large subunit: leuC.
- 2-(6'-Methylthio)hexylmalic acid <=> 3-(6'-Methylthio)hexylmalic acid (R08641, EC 4.2.1.170). Catalysed by 3-isopropylmalate/(R)-2-methylmalate dehydratase large subunit: leuC.
- 2-(7'-Methylthio)heptylmalic acid <=> 3-(7'-Methylthio)heptylmalic acid (R08645, EC 4.2.1.170). Catalysed by 3-isopropylmalate/(R)-2-methylmalate dehydratase large subunit: leuC.

This pathway is 2-Oxocarboxylic acid metabolism - Brucella suis 1330.
KEGG pathway bms01210
Class: Pathway map

Modules complete in this genome:
- Ornithine biosynthesis, glutamate => ornithine (M00028)
- Citrate cycle, first carbon oxidation, oxaloacetate => 2-oxoglutarate (M00010)
- Citrate cycle, second carbon oxidation, 2-oxoglutarate => oxaloacetate (M00011)
- Leucine biosynthesis, 2-oxoisovalerate => 2-oxoisocaproate (M00432)
- Pyruvate oxidation, pyruvate => acetyl-CoA (M00307)
